Lactobacillus paracasei strain 1316.rep1_LPAR (Tjmoutinho/Lactobacillus), a genome-scale metabolic model of Lacticaseibacillus paracasei: subsystems with one or two reactions
The model file names no subsystems; reactions are grouped by the subsystem or pathway that their identifiers have in BiGG, VMH, KEGG or MetaCyc, so a group may be only a fragment of its pathway.

Limonene and pinene degradation
1. trans-2-Methyl-5-isopropylhexa-2,5-dienal dehydrogenase, EC 1.2.1.-
   H2O + NAD + trans-2-Methyl-5-isopropylhexa-2,5-dienal ⇌ NADH + 2 H+ + trans-2-Methyl-5-isopropylhexa-2,5-dienoic acid  (cytosol)
   Genes: 1597_._17_._peg_._2684
2. cis-2-Methyl-5-isopropylhexa-2,5-dienal dehydrogenase, EC 1.2.1.-
   H2O + NAD + cis-2-Methyl-5-isopropylhexa-2,5-dienal ⇌ NADH + 2 H+ + cis-2-Methyl-5-isopropylhexa-2,5-dienoic acid  (cytosol)
   Genes: 1597_._17_._peg_._2684

S-adenosyl-L-methionine cycle I
1. S-ribosylhomocysteine lyase, EC 4.4.1.21
   S-Ribosylhomocysteine → Homocysteine + 4-5-dihydroxy-2-3-pentanedione  (cytosol)
   Genes: 1597_._17_._peg_._1169

superpathway of purines degradation in plants
1. Guanosine aminohydrolase, EC 3.5.4.15
   H2O + H+ + Guanosine ⇌ NH3 + Xanthosine  (cytosol)
   Genes: 1597_._17_._peg_._1995

glycerol-3-phosphate to cytochrome bo oxidase electron transfer
1. sn-glycerol 3-phosphate:ubiquinone-8 oxidoreductase, EC 1.1.5.3, 1.1.99.5
   Glycerol-3-phosphate + Ubiquinone-8 → Glycerone-phosphate + Ubiquinol-8  (cytosol)
   Genes: 1597_._17_._peg_._1131 or 1597_._17_._peg_._722
2. anaerobic glycerol-3-phosphate dehydrogenase, EC 1.1.5.3, 1.1.99.5
   Glycerol-3-phosphate + 2-Demethylmenaquinone 8 → Glycerone-phosphate + 2-Demethylmenaquinol 8  (cytosol)
   Genes: 1597_._17_._peg_._1131 or 1597_._17_._peg_._722

(aminomethyl)phosphonate degradation
1. diphosphate phosphohydrolase, EC 3.6.1.1
   H2O + PPi → 2 Phosphate + H+  (cytosol)
   Genes: 1597_._17_._peg_._2074 or 1597_._17_._peg_._2628

Phosphonate and phosphinate metabolism
1. CTP:ethanolamine-phosphate cytidylyltransferase, EC 2.7.7.14
   CTP + Ciliatine ⇌ PPi + H+ + CMPciliatine  (cytosol)
   Genes: 1597_._17_._peg_._606

Ascorbate and aldarate metabolism
1. galactarate hydro-lyase (5-dehydro-4-deoxy-D-glucarate-forming), EC 4.2.1.42
   D-Mucic acid → H2O + 5-Dehydro-4-deoxy-D-glucarate  (cytosol)
   Genes: 1597_._17_._peg_._2374 or 1597_._17_._peg_._935
2. rxn07493, EC 2.7.7.-, 2.7.7.69
   Phosphate + H+ + GDP-L-galactose ⇌ GDP + L-Galactose 1-phosphate  (cytosol)
   Genes: 1597_._17_._peg_._2104

pyruvate fermentation to opines
1. N-(D-1-carboxyethyl)-beta-alanine:NAD+ oxidoreductase (beta-alanine-forming), EC 1.5.1.26
   H2O + NAD + beta-Alanopine ⇌ NADH + Pyruvate + H+ + beta-Alanine  (cytosol)
   Genes: 1597_._17_._peg_._2100

Phenylalanine metabolism
1. acetaldehyde:NAD+ oxidoreductase (CoA-acetylating), EC 1.2.1.10
   NAD + CoA + Acetaldehyde ⇌ NADH + Acetyl-CoA + H+  (cytosol)
   Genes: 1597_._17_._peg_._1176
2. L-Phenylalanine:2-oxoglutarate aminotransferase, EC 2.6.1.1, 2.6.1.5, 2.6.1.57
   2-Oxoglutarate + L-Phenylalanine ⇌ L-Glutamate + Phenylpyruvate  (cytosol)
   Genes: (1597_._17_._peg_._1545 or 1597_._17_._peg_._976) or (1597_._17_._peg_._1993 or 1597_._17_._peg_._2003)

Fatty Acid Degradation
1. Acetyl-CoA:acetyl-CoA C-acetyltransferase, EC 2.3.1.9
   2 Acetyl-CoA ⇌ CoA + Acetoacetyl-CoA  (cytosol)
   Genes: 1597_._17_._peg_._317 or 1597_._17_._peg_._317
2. primary_alcohol:NAD+ oxidoreductase, EC 1.1.1.1, 1.1.1.71
   NAD + 1-Alcohol ⇌ NADH + H+ + RCHO  (cytosol)
   Genes: 1597_._17_._peg_._1176 or 1597_._17_._peg_._849

Steroid biosynthesis
1. rxn07312, EC 2.1.1.41
   S-Adenosyl-L-methionine + Cycloartenol ⇌ S-Adenosyl-homocysteine + H+ + 24-Methylenecycloartanol  (cytosol)
   Genes: 1597_._17_._peg_._2101
2. S-Adenosyl-L-methionine:zymosterol C-methyltransferase, EC 2.1.1.41
   S-Adenosyl-L-methionine + Zymosterol ⇌ S-Adenosyl-homocysteine + H+ + Fecosterol  (cytosol)
   Genes: 1597_._17_._peg_._2101

Sphingolipid metabolism
1. Sphingomyelin cholinephosphohydrolase, EC 3.1.4.12
   H2O + Sphingomyelin ⇌ H+ + Ceramide + Phosphocholine  (cytosol)
   Genes: 1597_._17_._peg_._2128
2. Acylneuraminyl hydrolase, EC 3.2.1.18
   Neu5Ac + Cerebroside ⇌ H2O + GM4  (cytosol)
   Genes: 1597_._17_._peg_._861

fructan biosynthesis
1. sucrose:sucrose 1'-beta-D-fructosyltransferase, EC 2.4.1.99
   2 Sucrose ⇌ D-Glucose + 1F-beta-D-Fructosylsucrose  (cytosol)
   Genes: 1597_._17_._peg_._1044 or 1597_._17_._peg_._299

glycerol degradation I
1. glycerol transport in/out via diffusion reversible
   Glycerol [cytosol] ⇌ Glycerol [extracellular]
   Genes: 1597_._17_._peg_._1132 or 1597_._17_._peg_._1203 or 1597_._17_._peg_._721

citrate lyase activation
1. ATP:3'-dephospho-CoA 5-triphosphoribosyltransferase, EC 2.4.2.52, 2.7.8.25
   ATP + Dephospho-CoA ⇌ Adenine + 2'-(5''-triphosphoribosyl)-3'-dephospho-CoA  (cytosol)
   Genes: 1597_._17_._peg_._1376

Clavulanic acid biosynthesis
1. rxn03762, EC 2.5.1.66
   L-Arginine + Glyceraldehyde3-phosphate ⇌ Phosphate + H+ + L-N2-(2-Carboxyethyl)arginine  (cytosol)
   Genes: 1597_._17_._peg_._1352

Synthesis and degradation of ketone bodies
1. acetyl-CoA:acetoacetyl-CoA C-acetyltransferase (thioester-hydrolysing, carboxymethyl-forming), EC 2.3.3.10, 4.1.3.5
   H2O + Acetyl-CoA + Acetoacetyl-CoA → CoA + H+ + HMG-CoA  (cytosol)
   Genes: 1597_._17_._peg_._319

Arachidonic acid metabolism
1. Glutathione: 15-HPETE oxidoreductase, EC 1.11.1.9
   2 GSH + 15(S)-HPETE ⇌ H2O + Oxidized glutathione + 15(S)-HETE  (cytosol)
   Genes: 1597_._17_._peg_._2470
2. Glutathione: 5-HPETE oxidoreductase, EC 1.11.1.9
   2 GSH + 5(S)-HPETE ⇌ H2O + Oxidized glutathione + 5-HETE  (cytosol)
   Genes: 1597_._17_._peg_._2470

Ether lipid metabolism
1. rxn07261, EC 2.7.8.1
   CMP + 2 H+ + Plasmenylethanolamine ⇌ CDPethanolamine + 1-Alkenyl-2-acylglycerol  (cytosol)
   Genes: 1597_._17_._peg_._412
2. CDPethanolamine:1-alkyl-2-acylglycerol ethanolaminephosphotransferase, EC 2.7.8.1
   CDPethanolamine + 1-Alkyl-2-acylglycerol ⇌ CMP + 2 H+ + 1-Alkyl-2-acylglycerophosphoethanolamine  (cytosol)
   Genes: 1597_._17_._peg_._412

Lipoic acid metabolism
1. ATP:lipoate adenylyltransferase, EC 2.7.7.63
   ATP + Lipoate ⇌ PPi + Lipoyl-AMP  (cytosol)
   Genes: 1597_._17_._peg_._2043

succinoglycan biosynthesis
1. UDP galactose:undecaprenyl-phosphate galactose phosphotransferase, EC 2.7.8.6
   UDP-galactose + Undecaprenylphosphate ⇌ UMP + alpha-D-Galactosyl-diphosphoundecaprenol  (cytosol)
   Genes: 1597_._17_._peg_._177 or 1597_._17_._peg_._49

Selenocompound metabolism
1. selenophosphate:L-seryl-tRNASec selenium transferase, EC 2.9.1.1
   H+ + Selenophosphate + L-Seryl-tRNA(Sec) ⇌ Phosphate + L-Selenocysteinyl-tRNA(Sec)  (cytosol)
   Genes: 1597_._17_._peg_._2960 or 1597_._17_._peg_._600

superoxide radicals degradation
1. Superoxide:superoxide oxidoreductase, EC 1.15.1.1
   2 H+ + 2 O2- → O2 + H2O2  (cytosol)
   Genes: 1597_._17_._peg_._2192

Polycyclic aromatic hydrocarbon degradation
1. rxn03921, EC 1.2.1.-
   H2O + NAD + 1-Hydroxy-2-naphthaldehyde ⇌ NADH + 2 H+ + 1-Hydroxy-2-naphthoate  (cytosol)
   Genes: 1597_._17_._peg_._2684
2. 2-formylbenzoate:NAD+ oxidoreductase, EC 1.2.1.78
   H2O + NAD + o-Formylbenzoic acid ⇌ NADH + 2 H+ + Phthalate  (cytosol)
   Genes: 1597_._17_._peg_._2684

Lysine degradation
1. 6-Amino-2-oxohexanoate cyclation
   2-Oxo-6-aminocaproate → H2O + H+ + delta1-Piperideine-2-carboxylate  (cytosol)
2. N2-(D-1-carboxylethyl)-L-lysine:NADP+ oxidoreductase (L-lysine-forming), EC 1.5.1.16
   H2O + NADP + Lysopine ⇌ NADPH + Pyruvate + L-Lysine + H+  (cytosol)
   Genes: 1597_._17_._peg_._295

Flavone and flavonol biosynthesis
1. S-Adenosyl-L-methionine:5,7,4'-trihydroxyflavone 4'-O-methyltransferase, EC 2.1.1.75
   S-Adenosyl-L-methionine + Apigenin ⇌ S-Adenosyl-homocysteine + H+ + Acacetin  (cytosol)
   Genes: 1597_._17_._peg_._1448

rubber biosynthesis
1. Farnesyl diphosphate:Isopentenyl diphosphate farnesyl cistransferase, EC 2.5.1.-
   Isopentenyldiphosphate + Farnesyldiphosphate → PPi + H+ + trans,trans,cis-Geranylgeranyl diphosphate  (cytosol)
   Genes: 1597_._17_._peg_._1497

Nitrogen metabolism
1. nitrite:NADP+ oxidoreductase, EC 1.7.1.2, 1.7.1.3
   H2O + NADP + Nitrite ⇌ NADPH + H+ + Nitrate  (cytosol)
   Genes: 1597_._17_._peg_._2487

sophoraflavanone G biosynthesis
1. dimethylallyl-diphosphate:leachianone-G 2''-dimethylallyltransferase, EC 2.5.1.71
   DMAPP + Leachianone G ⇌ PPi + H+ + Sophoraflavanone G  (cytosol)
   Genes: 1597_._17_._peg_._637

glycerol degradation V
1. Phosphoenolpyruvate:glycerone phosphotransferase, EC 2.7.1.121
   Phosphoenolpyruvate + Glycerone ⇌ Pyruvate + Glycerone-phosphate  (cytosol)
   Genes: 1597_._17_._peg_._2749 or 1597_._17_._peg_._2749 or 1597_._17_._peg_._2750 or 1597_._17_._peg_._2751

heterolactic fermentation
1. rxn11040, EC 1.1.1.343, 1.1.1.44
   NAD + 6-Phospho-D-gluconate ⇌ NADH + CO2 + D-Ribulose5-phosphate  (cytosol)
   Genes: 1597_._17_._peg_._1581 or 1597_._17_._peg_._613

ATP biosynthesis
1. F(1)-ATPase, EC 3.6.3.14, 7.1.2.2
   ADP [cytosol] + Phosphate [cytosol] + 4 H+ [extracellular] ⇌ H2O [cytosol] + ATP [cytosol] + 3 H+ [cytosol]
   Genes: 1597_._17_._peg_._1381 and 1597_._17_._peg_._1382 and 1597_._17_._peg_._1383 and 1597_._17_._peg_._969 and 1597_._17_._peg_._970

D-Alanine metabolism
1. alanine racemase, EC 5.1.1.1
   L-Alanine ⇌ D-Alanine  (cytosol)
   Genes: 1597_._17_._peg_._1877 or 1597_._17_._peg_._1585
2. D-AlanineD-Alanine ligase (ADP-forming), EC 6.3.2.4
   ATP + 2 D-Alanine → ADP + Phosphate + H+ + Ala-Ala  (cytosol)

Lipopolysaccharide biosynthesis
1. CTP:3-deoxy-D-manno-octulosonate cytidylyltransferase, EC 2.7.7.38
   CTP + KDO → PPi + H+ + CMP-KDO  (cytosol)
   Genes: 1597_._17_._peg_._1498

superpathway of methylglyoxal degradation
1. D-lactate dehydrogenase, EC 1.1.-.-, 1.1.2.4, 1.1.5.-
   D-Lactate + Ubiquinone-8 → Pyruvate + Ubiquinol-8  (cytosol)
   Genes: 1597_._17_._peg_._1402 or 1597_._17_._peg_._446 or 1597_._17_._peg_._975

dibenzothiophene desulfurization
1. 2'-hydroxybiphenyl-2-sulfinate sulfohydrolase, EC 3.13.1.3
   H2O + 2'-Hydroxybiphenyl-2-sulfinate ⇌ Sulfite + 2-Biphenylol  (cytosol)
   Genes: 1597_._17_._peg_._2955

Carotenoid biosynthesis
1. violaxanthin-neoxanthin isomerase (epoxide-opening), EC 5.3.99.9
   Violaxanthin ⇌ Neoxanthin  (cytosol)
   Genes: 1597_._17_._peg_._1105 or 1597_._17_._peg_._1476
2. violaxanthin-neoxanthin isomerase (epoxide-opening), EC 5.3.99.9
   9'-cis-Neoxanthin ⇌ 9-cis-Violaxanthin  (cytosol)
   Genes: 1597_._17_._peg_._1105 or 1597_._17_._peg_._1476

Cyanoamino acid metabolism
1. (Z)-phenylacetaldehyde-oxime hydro-lyase, EC 4.99.1.7
   (Z)-Phenylacetaldehyde oxime ⇌ H2O + Benzyl cyanide  (cytosol)
   Genes: 1597_._17_._peg_._1877

ophiobolin F biosynthesis
1. geranylgeranyl-diphosphate:isopentenyl-diphosphate transtransferase, EC 2.5.1.81
   Isopentenyldiphosphate + Geranylgeranyl diphosphate → PPi + H+ + pendp  (cytosol)
   Genes: (1597_._17_._peg_._110 or 1597_._17_._peg_._900) or 1597_._17_._peg_._111

Metabolism of xenobiotics by cytochrome P450
1. Trichloroethanol:NAD+ oxidoreductase, EC 1.1.1.1
   NADH + H+ + Chloral hydrate ⇌ H2O + NAD + Trichloroethanol  (cytosol)
   Genes: 1597_._17_._peg_._1176 or 1597_._17_._peg_._849

Glycosphingolipid biosynthesis - ganglio series
1. CMP-N-acetylneuraminate:alpha-N-acetylneuraminyl-2,3-beta-D-galactoside alpha-2,8-N-acetylneuraminyltransferase, EC 2.4.99.8
   CMP-N-acetylneuraminate + GM3 ⇌ CMP + H+ + GD3  (cytosol)
   Genes: 1597_._17_._peg_._656

Benzoate degradation
1. 4-Carboxymuconolactone carboxy-lyase, EC 4.1.1.44
   H+ + 4-Carboxymuconolactone → CO2 + 3-oxoadipate-enol-lactone  (cytosol)
   Genes: 1597_._17_._peg_._2823 or 1597_._17_._peg_._2824
2. 4-hydroxybenzoate,NADPH:oxygen oxidoreductase (1-hydroxylating, decarboxylating), EC 1.14.13.64
   H2O + NADP + CO2 + Quinol → NADPH + O2 + 2 H+ + 4-Hydroxybenzoate  (cytosol)

long-chain fatty acid activation
1. acyl-coenzyme A ligase, EC 6.2.1.3
   ATP + CoA + ocdca → PPi + AMP + H+ + strcoa  (cytosol)
   Genes: 1597_._17_._peg_._1797
2. acyl-coenzyme A ligase, EC 6.2.1.3
   ATP + CoA + Myristic acid → PPi + AMP + H+ + Myristoyl-CoA  (cytosol)
   Genes: 1597_._17_._peg_._1797

vicianin bioactivation
1. rxn02604, EC 3.2.1.119
   Mandelonitrile + Vicianose ⇌ H2O + (R)-Vicianin  (cytosol)
   Genes: 1597_._17_._peg_._2422

L-lysine biosynthesis V
1. rxn04658, EC 1.2.1.-
   NADPH + H+ + N2-Acetyl-L-aminoadipyl-delta-phosphate → NADP + Phosphate + N2-Acetyl-L-aminoadipate semialdehyde  (cytosol)
   Genes: 1597_._17_._peg_._2684

superpathway of cytosolic glycolysis (plants), pyruvate dehydrogenase and TCA cycle
1. 2-Oxoglutarate dehydrogenase complex, EC 1.2.1.M9, 1.2.4.2, 1.8.1.4
   NAD + CoA + 2-Oxoglutarate ⇌ NADH + CO2 + Succinyl-CoA  (cytosol)
   Genes: 1597_._17_._peg_._190

Drug metabolism - other enzymes
1. 5-fluorouridine monophosphate:diphosphate phospho-alpha-D-ribosyl-transferase, EC 2.4.2.10
   PRPP + 5-FU ⇌ PPi + 5-Fluorouridine monophosphate  (cytosol)
   Genes: 1597_._17_._peg_._353
2. 5'-deoxy-5-fluorocytidine aminohydrolase, EC 3.5.4.5
   H2O + H+ + 5'-Deoxy-5-fluorocytidine ⇌ NH3 + Doxifluridine  (cytosol)
   Genes: 1597_._17_._peg_._653

C5-Branched dibasic acid metabolism
1. methyloxaloacetate carboxy-lyase (2-oxobutanoate-forming), EC 4.1.1.3
   CO2 + 2-Oxobutyrate ⇌ H+ + Methyloxaloacetate  (cytosol)
   Genes: 1597_._17_._peg_._2062

Tyrosine metabolism
1. 4-Hydroxyphenylpyruvate:oxygen oxidoreductase (decarboxylating), EC 1.2.3.13
   O2 + 2 p-hydroxyphenylpyruvate ⇌ 2 CO2 + 2 4-Hydroxyphenylacetate  (cytosol)
   Genes: 1597_._17_._peg_._1484 or 1597_._17_._peg_._321
2. 3,4-Dihydroxyphenylethyleneglycol:NAD+ oxidoreductase, EC 1.1.1.1
   NAD + 3,4-Dihydroxyphenylethyleneglycol ⇌ NADH + H+ + 3,4-Dihydroxymandelaldehyde  (cytosol)
   Genes: 1597_._17_._peg_._1176 or 1597_._17_._peg_._849

sedoheptulose bisphosphate bypass
1. ATP:Sedoheptulose 7-phosphate 1-phosphotransferase, EC 2.7.1.11
   ATP + Sedoheptulose7-phosphate ⇌ ADP + H+ + Sedoheptulose 1,7-bisphosphate  (cytosol)
   Genes: 1597_._17_._peg_._2124 or 1597_._17_._peg_._915

Polyketide sugar unit biosynthesis
1. dTDP-4-amino-4,6-dideoxy-D-glucose ammonia-lyase(dTDP-3-oxo-4,6-dideoxy-D-glucose-forming), EC 4.3.1.-
   dTDP-4-amino-4,6-dideoxy-D-glucose ⇌ NH3 + dTDP-3-oxo-4,6-dideoxy-D-glucose  (cytosol)
   Genes: 1597_._17_._peg_._2789

pentose phosphate pathway (oxidative branch) I
1. D-glucose-6-phosphate:NADP+ 1-oxidoreductase, EC 1.1.1.363, 1.1.1.49
   NADP + D-glucose-6-phosphate ⇌ NADPH + H+ + 6-phospho-D-glucono-1-5-lactone  (cytosol)
   Genes: 1597_._17_._peg_._1178

2'-deoxymugineic acid phytosiderophore biosynthesis
1. S-adenosyl-L-methionine:S-adenosyl-L-methionine 3-amino-3-carboxypropyltransferase, EC 2.5.1.43
   3 S-Adenosyl-L-methionine ⇌ 4 H+ + 3 5-Methylthioadenosine + Nicotianamine  (cytosol)
   Genes: 1597_._17_._peg_._460

superpathway of pentose and pentitol degradation
1. D-Arabinonate hydro-lyase, EC 4.2.1.5
   D-Arabinonate ⇌ H2O + 2-Dehydro-3-deoxy-D-xylonate  (cytosol)
   Genes: 1597_._17_._peg_._2746

superpathway of chorismate metabolism
1. 1,4-dihydroxy-2-naphthoate octaprenyltransferase, EC 2.5.1.74
   1-4-Dihydroxy-2-naphthoate + Farnesylfarnesylgeraniol → CO2 + PPi + 2-Demethylmenaquinol 8  (cytosol)
2. S-adenosylmethione:2-demthylmenaquinole methyltransferase (menaquinone 8), EC 2.1.1.163
   S-Adenosyl-L-methionine + 2-Demethylmenaquinol 8 → S-Adenosyl-homocysteine + H+ + Menaquinol 8  (cytosol)

glycine betaine biosynthesis IV (from glycine)
1. S-adenosyl-L-methionine:N,N-dimethylglycine N-methyltransferase, EC 2.1.1.-, 2.1.1.157, 2.1.1.161
   S-Adenosyl-homocysteine + H+ + BET → S-Adenosyl-L-methionine + Dimethylglycine  (cytosol)
2. S-adenosyl-L-methionine:sarcosine N-methyltransferase, EC 2.1.1.-, 2.1.1.156, 2.1.1.157
   S-Adenosyl-homocysteine + H+ + Dimethylglycine → S-Adenosyl-L-methionine + Sarcosine  (cytosol)

poly(ribitol phosphate) wall teichoic acid biosynthesis I (B. subtilis)
1. UDP-N-acetyl-D-mannosamine:N-acetyl-beta-D-glucosaminyldiphosphoundecaprenol beta-1,4-N-acetylmannosaminyltransferase, EC 2.4.1.187
   UDP-N-acetyl-D-mannosamine + Undecaprenyl diphospho N-acetyl-glucosamine → UDP + N-Acetyl-beta-D-mannosaminyl-1,4-N-acetyl-D- glucosaminyldiphosphoundecaprenol  (cytosol)

enterobacterial common antigen biosynthesis
1. UDP-N-acetyl-D-glucosamine:undecaprenyl-phosphate N-acetyl-D-glucosamine phosphotransferase, EC 2.7.8.33
   UDP-N-acetylglucosamine + Undecaprenylphosphate → UMP + Undecaprenyl diphospho N-acetyl-glucosamine  (cytosol)